Path2Models BMID000000140457: Aflatoxin biosynthesis
Organism: Clavibacter michiganensis subsp. sepedonicus (strain ATCC 33113 / JCM 9667)
1 reaction and 1 gene.
The model assigns no subsystems; reactions are grouped by the KEGG pathway of their KEGG reaction, so a group may be only a fragment of its pathway. Arrows are two-way because the pipeline did not curate directions.

1. Acetyl-CoA:carbon-dioxide ligase (ADP-forming) (MNXR358_i), EC 6.4.1.2
   H(+) + malonyl-CoA(5-) + ADP + phosphate <-> acetyl-CoA(4-) + ATP + bicarbonate  (intracellular)
   Genes: CMS_RS03045